239935.2189 (emmamglass/ProbioticsAndWomensHealth): Nitrotoluene degradation
Organism: Akkermansia muciniphila
3 reactions and 4 genes.
The model file names no subsystems; reactions are grouped by the subsystem or pathway that their identifiers have in BiGG, VMH, KEGG or MetaCyc, so a group may be only a fragment of its pathway.
Gene identifiers with a prefix, such as blq:L21SP5_01577, appear to be sequence matches in KEGG and can belong to other species.

1. rxn07804 (rxn07804_c), EC 1.-.-.-
   Trinitrotoluene + 2 NADPH + 2 H+ <=> 4-Hydroxylamino-2,6-dinitrotoluene + H2O + 2 NADP  (cytosol)
   Genes: blq:L21SP5_01577 or mpli:E1742_10510 or bmyo:BG05_2377 or hel:HELO_1460

2. rxn07807 (rxn07807_c), EC 1.-.-.-
   2 NADH + 2 H+ + Trinitrotoluene <=> H2O + 2 NAD + 4-Hydroxylamino-2,6-dinitrotoluene  (cytosol)
   Genes: blq:L21SP5_01577 or mpli:E1742_10510 or bmyo:BG05_2377 or hel:HELO_1460

3. rxn07832 (rxn07832_c), EC 1.-.-.-
   2 NADH + 2 H+ + Trinitrotoluene <=> 2-Hydroxylamino-4,6-dinitrotoluene + H2O + 2 NAD  (cytosol)
   Genes: blq:L21SP5_01577 or mpli:E1742_10510 or bmyo:BG05_2377 or hel:HELO_1460